A KEGG organism pathway
Organism: Buttiauxella sp. 3AFRM03 (Prokaryotes > Bacteria > Enterobacteria > Buttiauxella)
Genes are placed on KEGG's reference pathway by orthology. The organism may not use every step.

## Reaction sequence 1
(1) Pyruvate => (S)-2-Acetolactate. (S)-2-Acetolactate + CO2 <=> 2 Pyruvate (R00226, EC 2.2.1.6). Catalysed by acetolactate synthase I/II/III large subunit: D8682_09730, D8682_11595, D8682_14795; acetolactate synthase I/III small subunit: D8682_09725, ilvN (D8682_11590); acetolactate synthase II small subunit: D8682_14790.
(2) (S)-2-Acetolactate <=> 3-Hydroxy-3-methyl-2-oxobutanoic acid (R05071, EC 1.1.1.86). Catalysed by ketol-acid reductoisomerase: D8682_14765.
(3) 3-Hydroxy-3-methyl-2-oxobutanoic acid => (R)-2,3-Dihydroxy-3-methylbutanoate. (R)-2,3-Dihydroxy-3-methylbutanoate + NADP+ <=> 3-Hydroxy-3-methyl-2-oxobutanoic acid + NADPH + H+ (R04440, EC 1.1.1.86). Catalysed by ketol-acid reductoisomerase: D8682_14765.
Alternative to steps 2-3: (S)-2-Acetolactate => (R)-2,3-Dihydroxy-3-methylbutanoate. (R)-2,3-Dihydroxy-3-methylbutanoate + NADP+ <=> (S)-2-Acetolactate + NADPH + H+ (R04439, EC 1.1.1.86). Catalysed by ketol-acid reductoisomerase: D8682_14765.
(4) (R)-2,3-Dihydroxy-3-methylbutanoate => 3-Methyl-2-oxobutanoic acid. (R)-2,3-Dihydroxy-3-methylbutanoate <=> 3-Methyl-2-oxobutanoic acid + H2O (R04441, EC 4.2.1.9). Catalysed by dihydroxy-acid dehydratase: D8682_14780, ilvD (D8682_19000).
(5) 3-Methyl-2-oxobutanoic acid <=> L-Valine. L-Valine + 2-Oxoglutarate <=> 3-Methyl-2-oxobutanoic acid + L-Glutamate (R01214, EC 2.6.1.42). Catalysed by branched-chain amino acid aminotransferase: D8682_14785.
(6) New starting compound: 2-Oxobutanoate => (S)-2-Aceto-2-hydroxybutanoate. Pyruvate + 2-Oxobutanoate <=> (S)-2-Aceto-2-hydroxybutanoate + CO2 (R08648, EC 2.2.1.6). Catalysed by acetolactate synthase I/II/III large subunit: D8682_09730, D8682_11595, D8682_14795; acetolactate synthase I/III small subunit: D8682_09725, ilvN; acetolactate synthase II small subunit: D8682_14790.
(7) (S)-2-Aceto-2-hydroxybutanoate <=> (R)-3-Hydroxy-3-methyl-2-oxopentanoate (R05069, EC 1.1.1.86). Catalysed by ketol-acid reductoisomerase: D8682_14765.
(8) (R)-3-Hydroxy-3-methyl-2-oxopentanoate => (R)-2,3-Dihydroxy-3-methylpentanoate. (R)-2,3-Dihydroxy-3-methylpentanoate + NADP+ <=> (R)-3-Hydroxy-3-methyl-2-oxopentanoate + NADPH + H+ (R05068, EC 1.1.1.86). Catalysed by ketol-acid reductoisomerase: D8682_14765.
(9) (R)-2,3-Dihydroxy-3-methylpentanoate => (S)-3-Methyl-2-oxopentanoic acid. (R)-2,3-Dihydroxy-3-methylpentanoate <=> (S)-3-Methyl-2-oxopentanoic acid + H2O (R05070, EC 4.2.1.9). Catalysed by dihydroxy-acid dehydratase: D8682_14780, ilvD.
(10) (S)-3-Methyl-2-oxopentanoic acid <=> L-Isoleucine. L-Isoleucine + 2-Oxoglutarate <=> (S)-3-Methyl-2-oxopentanoic acid + L-Glutamate (R02199, EC 2.6.1.42). Catalysed by branched-chain amino acid aminotransferase: D8682_14785.

## Reaction sequence 2
(1) Oxaloacetate + Acetyl-CoA => Citrate. Citrate + CoA <=> Acetyl-CoA + H2O + Oxaloacetate (R00351, EC 2.3.3.1). Catalysed by citrate synthase: D8682_22720.
(2) Citrate => Isocitrate. Citrate <=> cis-Aconitate + H2O (R01325, EC 4.2.1.3). Catalysed by aconitate hydratase 2 / 2-methylisocitrate dehydratase: acnB (D8682_11375); aconitate hydratase A / 2-methylisocitrate dehydratase: acnA (D8682_03720). Then: Isocitrate <=> cis-Aconitate + H2O (R01900, EC 4.2.1.3). Catalysed by aconitate hydratase 2 / 2-methylisocitrate dehydratase: acnB; aconitate hydratase A / 2-methylisocitrate dehydratase: acnA. Alternatively: Citrate <=> Isocitrate (R01324, EC 4.2.1.3). Catalysed by aconitate hydratase 2 / 2-methylisocitrate dehydratase: acnB; aconitate hydratase A / 2-methylisocitrate dehydratase: acnA.
(3) Isocitrate => 2-Oxoglutarate. Isocitrate + NADP+ <=> Oxalosuccinate + NADPH + H+ (R01899, EC 1.1.1.42). Catalysed by isocitrate dehydrogenase: D8682_24610. Then: Oxalosuccinate <=> 2-Oxoglutarate + CO2 (R00268, EC 1.1.1.42). Catalysed by isocitrate dehydrogenase: D8682_24610. Alternatively: Isocitrate + NADP+ <=> 2-Oxoglutarate + CO2 + NADPH + H+ (R00267, EC 1.1.1.42). Catalysed by isocitrate dehydrogenase: D8682_24610.

## Reaction sequence 3
(1) L-Glutamate => N-Acetyl-L-glutamate. Acetyl-CoA + L-Glutamate <=> CoA + N-Acetyl-L-glutamate (R00259, EC 2.3.1.1). Catalysed by amino-acid N-acetyltransferase: D8682_20115.
(2) N-Acetyl-L-glutamate => N-Acetyl-L-glutamate 5-phosphate. ATP + N-Acetyl-L-glutamate <=> ADP + N-Acetyl-L-glutamate 5-phosphate (R02649, EC 2.7.2.8). Catalysed by acetylglutamate kinase: argB (D8682_14900).
(3) N-Acetyl-L-glutamate 5-phosphate => N-Acetyl-L-glutamate 5-semialdehyde. N-Acetyl-L-glutamate 5-semialdehyde + Orthophosphate + NADP+ <=> N-Acetyl-L-glutamate 5-phosphate + NADPH + H+ (R03443, EC 1.2.1.38). Catalysed by N-acetyl-gamma-glutamyl-phosphate reductase: D8682_14905.
(4) N-Acetyl-L-glutamate 5-semialdehyde => N-Acetylornithine. N-Acetylornithine + 2-Oxoglutarate <=> N-Acetyl-L-glutamate 5-semialdehyde + L-Glutamate (R02283, EC 2.6.1.11). Catalysed by acetylornithine/N-succinyldiaminopimelate aminotransferase: D8682_17215.
(5) N-Acetylornithine => L-Ornithine. N-Acetylornithine + H2O <=> Acetate + L-Ornithine (R00669, EC 3.5.1.16). Catalysed by acetylornithine deacetylase: D8682_14910.

## Reaction sequence 4
(1) 3-Methyl-2-oxobutanoic acid + Acetyl-CoA => alpha-Isopropylmalate. alpha-Isopropylmalate + CoA <=> Acetyl-CoA + 3-Methyl-2-oxobutanoic acid + H2O (R01213, EC 2.3.3.13). Catalysed by 2-isopropylmalate synthase: D8682_11610, leuA (D8682_20575).
(2) alpha-Isopropylmalate => (2R,3S)-3-Isopropylmalate. alpha-Isopropylmalate <=> 2-Isopropylmaleate + H2O (R03968, EC 4.2.1.33). Catalysed by 3-isopropylmalate/(R)-2-methylmalate dehydratase large subunit: leuC (D8682_11620); 3-isopropylmalate/(R)-2-methylmalate dehydratase small subunit: leuD (D8682_11625). Then: (2R,3S)-3-Isopropylmalate <=> 2-Isopropylmaleate + H2O (R04001, EC 4.2.1.33). Catalysed by 3-isopropylmalate/(R)-2-methylmalate dehydratase large subunit: leuC; 3-isopropylmalate/(R)-2-methylmalate dehydratase small subunit: leuD.
(3) (2R,3S)-3-Isopropylmalate => 4-Methyl-2-oxopentanoate. (2R,3S)-3-Isopropylmalate + NAD+ <=> (2S)-2-Isopropyl-3-oxosuccinate + NADH + H+ (R04426, EC 1.1.1.85). Catalysed by 3-isopropylmalate dehydrogenase: leuB (D8682_11615). Then: 4-Methyl-2-oxopentanoate + CO2 <=> (2S)-2-Isopropyl-3-oxosuccinate (R01652). Non-enzymatic.

## Reaction sequence 5
(1) Pyruvate + Thiamin diphosphate => 2-(alpha-Hydroxyethyl)thiamine diphosphate. Pyruvate + Thiamin diphosphate <=> 2-(alpha-Hydroxyethyl)thiamine diphosphate + CO2 (R00014, EC 1.2.4.1, 2.2.1.6). Catalysed by pyruvate dehydrogenase E1 component: aceE (D8682_11400); acetolactate synthase I/II/III large subunit: D8682_09730, D8682_11595, D8682_14795; acetolactate synthase I/III small subunit: D8682_09725, ilvN; acetolactate synthase II small subunit: D8682_14790.
(2) 2-(alpha-Hydroxyethyl)thiamine diphosphate + Enzyme N6-(lipoyl)lysine <=> [Dihydrolipoyllysine-residue acetyltransferase] S-acetyldihydrolipoyllysine + Thiamin diphosphate (R03270, EC 1.2.4.1). Catalysed by pyruvate dehydrogenase E1 component: aceE.
(3) [Dihydrolipoyllysine-residue acetyltransferase] S-acetyldihydrolipoyllysine => Acetyl-CoA + Enzyme N6-(dihydrolipoyl)lysine. Acetyl-CoA + Enzyme N6-(dihydrolipoyl)lysine <=> CoA + [Dihydrolipoyllysine-residue acetyltransferase] S-acetyldihydrolipoyllysine (R02569, EC 2.3.1.12). Catalysed by pyruvate dehydrogenase E2 component (dihydrolipoyllysine-residue acetyltransferase): D8682_11395.
Alternative to steps 1-3: Pyruvate => Acetyl-CoA. Pyruvate + CoA + NAD+ <=> Acetyl-CoA + CO2 + NADH + H+ (R00209, EC 1.2.1.104). Catalysed by pyruvate dehydrogenase E1 component: aceE; dihydrolipoyl dehydrogenase: lpdA (D8682_11390); pyruvate dehydrogenase E2 component (dihydrolipoyllysine-residue acetyltransferase): D8682_11395. Alternatively: 2 Reduced ferredoxin + Acetyl-CoA + CO2 + 2 H+ <=> 2 Oxidized ferredoxin + Pyruvate + CoA (R01196, EC 1.2.7.1). Catalysed by pyruvate-ferredoxin/flavodoxin oxidoreductase: nifJ (D8682_02310). Alternatively: Pyruvate + CoA + Oxidized flavodoxin <=> Acetyl-CoA + CO2 + Reduced flavodoxin (R10866, EC 1.2.8.1). Catalysed by pyruvate-ferredoxin/flavodoxin oxidoreductase: nifJ.
(4) Enzyme N6-(dihydrolipoyl)lysine => Enzyme N6-(lipoyl)lysine. Enzyme N6-(dihydrolipoyl)lysine + NAD+ <=> Enzyme N6-(lipoyl)lysine + NADH + H+ (R07618, EC 1.8.1.4). Catalysed by dihydrolipoyl dehydrogenase: lpdA.

## Reaction sequence 6 (genes listed for only part of it)
(1) L-Aspartate => 4-Phospho-L-aspartate. ATP + L-Aspartate <=> ADP + 4-Phospho-L-aspartate (R00480, EC 2.7.2.4). Catalysed by aspartate kinase: lysC (D8682_14115).
(2) 4-Phospho-L-aspartate => L-Aspartate 4-semialdehyde. L-Aspartate 4-semialdehyde + Orthophosphate + NADP+ <=> 4-Phospho-L-aspartate + NADPH + H+ (R02291, EC 1.2.1.11). Catalysed by aspartate-semialdehyde dehydrogenase: asd (D8682_16905).
(3) L-Aspartate 4-semialdehyde => L-2,4-Diaminobutanoate. L-Glutamate + L-Aspartate 4-semialdehyde <=> 2-Oxoglutarate + L-2,4-Diaminobutanoate (R06977, EC 2.6.1.76). Catalysed by diaminobutyrate-2-oxoglutarate transaminase: D8682_02350.
(4) L-2,4-Diaminobutanoate => N(gamma)-Acetyldiaminobutyrate. Reaction R06978. No gene is listed for this step.
(5) N(gamma)-Acetyldiaminobutyrate => Ectoine. Reaction R06979. No gene is listed for this step.

## Reaction sequence 7 (genes listed for only part of it)
(1) Pyruvate => (R)-2-Methylmalate. Reaction R07399. No gene is listed for this step.
(2) (R)-2-Methylmalate => 2-Methylmaleate. (R)-2-Methylmalate <=> 2-Methylmaleate + H2O (R03896, EC 4.2.1.35). Catalysed by 3-isopropylmalate/(R)-2-methylmalate dehydratase large subunit: leuC; 3-isopropylmalate/(R)-2-methylmalate dehydratase small subunit: leuD.
(3) 2-Methylmaleate => D-erythro-3-Methylmalate. 2-Methylmaleate + H2O <=> D-erythro-3-Methylmalate (R03898, EC 4.2.1.35). Catalysed by 3-isopropylmalate/(R)-2-methylmalate dehydratase large subunit: leuC; 3-isopropylmalate/(R)-2-methylmalate dehydratase small subunit: leuD.
(4) D-erythro-3-Methylmalate => 2-Oxobutanoate. 2-Oxobutanoate + CO2 + NADH + H+ <=> D-erythro-3-Methylmalate + NAD+ (R00994, EC 1.1.1.85). Catalysed by 3-isopropylmalate dehydrogenase: leuB.

## Further reactions
2-Oxoglutarate <=> L-Glutamate. L-Alanine + 2-Oxoglutarate <=> Pyruvate + L-Glutamate (R00258, EC 2.6.1.2). Catalysed by alanine-synthesizing transaminase: D8682_22605.
Links 2-Oxoglutarate + L-Phenylalanine and L-Glutamate + Phenylpyruvate. L-Phenylalanine + 2-Oxoglutarate <=> Phenylpyruvate + L-Glutamate (R00694, EC 2.6.1.1). Catalysed by aspartate aminotransferase: D8682_07515.
Links 2-Oxoglutarate + L-Tyrosine and L-Glutamate + 3-(4-Hydroxyphenyl)pyruvate. L-Tyrosine + 2-Oxoglutarate <=> 3-(4-Hydroxyphenyl)pyruvate + L-Glutamate (R00734, EC 2.6.1.1). Catalysed by aspartate aminotransferase: D8682_07515.
2-Oxoglutarate => Succinyl-CoA. 2-Oxoglutarate + CoA + NAD+ <=> Succinyl-CoA + CO2 + NADH + H+ (R08549, EC 1.2.1.105). Catalysed by 2-oxoglutarate dehydrogenase E1 component: sucA (D8682_22745); dihydrolipoyl dehydrogenase: lpdA; 2-oxoglutarate dehydrogenase E2 component (dihydrolipoamide succinyltransferase): odhB (D8682_22750).
2-Oxoadipate => Glutaryl-CoA. 2-Oxoadipate + CoA + NAD+ <=> Glutaryl-CoA + CO2 + NADH + H+ (R01933, EC 1.2.1.-). Catalysed by dihydrolipoyl dehydrogenase: lpdA; 2-oxoglutarate dehydrogenase E2 component (dihydrolipoamide succinyltransferase): odhB.
3-Methyl-2-oxobutanoic acid => 2-Methylpropanoyl-CoA. 3-Methyl-2-oxobutanoic acid + CoA + NAD+ <=> 2-Methylpropanoyl-CoA + CO2 + NADH + H+ (R01210, EC 1.2.1.25). Catalysed by dihydrolipoyl dehydrogenase: lpdA.
2-Oxobutanoate <=> (S)-2-Aminobutanoate. (S)-2-Aminobutanoate + 2-Oxoglutarate <=> 2-Oxobutanoate + L-Glutamate (R10991, EC 2.6.1.42). Catalysed by branched-chain amino acid aminotransferase: D8682_14785.
(S)-3-Methyl-2-oxopentanoic acid => (S)-2-Methylbutanoyl-CoA. (S)-3-Methyl-2-oxopentanoic acid + CoA + NAD+ <=> (S)-2-Methylbutanoyl-CoA + CO2 + NADH + H+ (R03171, EC 1.2.1.25). Catalysed by dihydrolipoyl dehydrogenase: lpdA.
Oxaloacetate <=> L-Aspartate. L-Aspartate + 2-Oxoglutarate <=> Oxaloacetate + L-Glutamate (R00355, EC 2.6.1.1). Catalysed by aspartate aminotransferase: D8682_07515.
alpha-Isopropylmalate => (2R,3S)-3-Isopropylmalate. (2R,3S)-3-Isopropylmalate <=> alpha-Isopropylmalate (R10170, EC 4.2.1.33). Catalysed by 3-isopropylmalate/(R)-2-methylmalate dehydratase large subunit: leuC; 3-isopropylmalate/(R)-2-methylmalate dehydratase small subunit: leuD.
(2R,3S)-3-Isopropylmalate => 4-Methyl-2-oxopentanoate. (2R,3S)-3-Isopropylmalate + NAD+ <=> 4-Methyl-2-oxopentanoate + CO2 + NADH + H+ (R10052, EC 1.1.1.85). Catalysed by 3-isopropylmalate dehydrogenase: leuB.
4-Methyl-2-oxopentanoate <=> L-Leucine. L-Leucine + 2-Oxoglutarate <=> 4-Methyl-2-oxopentanoate + L-Glutamate (R01090, EC 2.6.1.42). Catalysed by branched-chain amino acid aminotransferase: D8682_14785.
4-Methyl-2-oxopentanoate => 3-Methylbutanoyl-CoA. 4-Methyl-2-oxopentanoate + CoA + NAD+ <=> 3-Methylbutanoyl-CoA + CO2 + NADH + H+ (R01651, EC 1.2.1.25). Catalysed by dihydrolipoyl dehydrogenase: lpdA.
2-(2'-Methylthio)ethylmalic acid <=> 3-(2'-Methylthio)ethylmalic acid (R08620, EC 4.2.1.170). Catalysed by 3-isopropylmalate/(R)-2-methylmalate dehydratase large subunit: leuC.
Links 2-Oxo-5-methylthiopentanoic acid and Homomethionine. 2-Oxo-5-methylthiopentanoic acid + L-Amino acid <=> Homomethionine + 2-Oxo acid (R08622, EC 2.6.1.-). Catalysed by branched-chain amino acid aminotransferase: D8682_14785.
2-(3'-Methylthio)propylmalic acid <=> 3-(3'-Methylthio)propylmalic acid (R08624, EC 4.2.1.170). Catalysed by 3-isopropylmalate/(R)-2-methylmalate dehydratase large subunit: leuC.
Links 2-Oxo-6-methylthiohexanoic acid and Dihomomethionine. 2-Oxo-6-methylthiohexanoic acid + L-Amino acid <=> Dihomomethionine + 2-Oxo acid (R08626, EC 2.6.1.-). Catalysed by branched-chain amino acid aminotransferase: D8682_14785.
2-(4'-Methylthio)butylmalic acid <=> 3-(4'-Methylthio)butylmalic acid (R08628, EC 4.2.1.170). Catalysed by 3-isopropylmalate/(R)-2-methylmalate dehydratase large subunit: leuC.
2-(5'-Methylthio)pentylmalic acid <=> 3-(5'-Methylthio)pentylmalic acid (R08634, EC 4.2.1.170). Catalysed by 3-isopropylmalate/(R)-2-methylmalate dehydratase large subunit: leuC.
2-(6'-Methylthio)hexylmalic acid <=> 3-(6'-Methylthio)hexylmalic acid (R08641, EC 4.2.1.170). Catalysed by 3-isopropylmalate/(R)-2-methylmalate dehydratase large subunit: leuC.
2-(7'-Methylthio)heptylmalic acid <=> 3-(7'-Methylthio)heptylmalic acid (R08645, EC 4.2.1.170). Catalysed by 3-isopropylmalate/(R)-2-methylmalate dehydratase large subunit: leuC.

Name of this pathway: 2-Oxocarboxylic acid metabolism - Buttiauxella sp. 3AFRM03
KEGG pathway buf01210
Class: Pathway map

2-Oxocarboxylic acids, also called 2-oxo acids and alpha-keto acids, are the most elementary set of metabolites that includes pyruvate (2-oxopropanoate), 2-oxobutanoate, oxaloacetate (2-oxosuccinate) and 2-oxoglutarate. This diagram illustrates the architecture of chain extension and modification reaction modules for 2-oxocarboxylic acids. The chain extension module RM001 is a tricarboxylic pathway where acetyl-CoA derived carbon is used to extend the chain length by one. The chain modification modules RM002 (including RM032) and RM033, together with a reductive amination step (RC00006 or RC00036), generate basic and branched-chain amino acids, respectively. The modification module RM030 is used in the biosynthesis of glucosinolates, a class of plant secondary metabolites, for conversion to oxime followed by addition of thio-glucose moiety. Furthermore, the chain extension from 2-oxoadipate to 2-oxosuberate is followed by coenzyme B biosynthesis in methonogenic archaea.

## Modules complete in this genome
Valine/isoleucine biosynthesis, pyruvate => valine / 2-oxobutanoate => isoleucine (M00019)
Ornithine biosynthesis, glutamate => ornithine (M00028)
Citrate cycle, first carbon oxidation, oxaloacetate => 2-oxoglutarate (M00010)
Citrate cycle, second carbon oxidation, 2-oxoglutarate => oxaloacetate (M00011)
Leucine biosynthesis, 2-oxoisovalerate => 2-oxoisocaproate (M00432)
Pyruvate oxidation, pyruvate => acetyl-CoA (M00307)

## Related pathways
Citrate cycle (TCA cycle); Arginine biosynthesis; Alanine, aspartate and glutamate metabolism; Glycine, serine and threonine metabolism; Cysteine and methionine metabolism; Valine, leucine and isoleucine biosynthesis; Lysine biosynthesis; Lysine degradation; Pyruvate metabolism; Propanoate metabolism; Methane metabolism
